OGlcnModel (HelgeMonsson/MasterThesis): Citric Acid Cycle
Organism: Escherichia coli str. K-12 substr. MG1655
14 reactions and 22 genes.
The model file names no subsystems; reactions are grouped by the subsystem or pathway that their identifiers have in BiGG, VMH, KEGG or MetaCyc, so a group may be only a fragment of its pathway.

reaction | equation | compartment | EC | gene rule | PMID
FRD3: Fumarate reductase | 2-Demethylmenaquinol 8 + Fumarate → 2-Demethylmenaquinone 8 + Succinate | cytosol | 1.3.99.1 | frdC [b4152] and frdD [b4151] and frdB [b4153] and frdA [b4154] | -
SUCOAS: Succinyl-CoA synthetase (ADP-forming) | ATP + Coenzyme A + Succinate ⇌ ADP + Phosphate + Succinyl-CoA | cytosol | 6.2.1.5 | sucD [b0729] and sucC [b0728] | -
FUM: Fumarase | Fumarate + H2O ⇌ L-Malate | cytosol | 4.2.1.2 | fumA [b1612] or fumB [b4122] or fumC [b1611] | -
MDH: Malate dehydrogenase | L-Malate + Nicotinamide adenine dinucleotide ⇌ H+ + Nicotinamide adenine dinucleotide - reduced + Oxaloacetate | cytosol | 1.1.1.299, 1.1.1.37 | mdh [b3236] | -
CS: Citrate synthase | Acetyl-CoA + H2O + Oxaloacetate → Citrate + Coenzyme A + H+ | cytosol | 2.3.3.1, 2.3.3.16, 2.3.3.3 | gltA [b0720] | -
ACONTa: Aconitase (half-reaction A, Citrate hydro-lyase) | Citrate ⇌ Cis-Aconitate + H2O | cytosol | 4.2.1.3 | acnB [b0118] or acnA [b1276] | -
ACONTb: Aconitase (half-reaction B, Isocitrate hydro-lyase) | Cis-Aconitate + H2O ⇌ Isocitrate | cytosol | 4.2.1.3 | acnB [b0118] or acnA [b1276] | -
ICDHyr: Isocitrate dehydrogenase (NADP) | Isocitrate + Nicotinamide adenine dinucleotide phosphate ⇌ 2-Oxoglutarate + CO2 + Nicotinamide adenine dinucleotide phosphate - reduced | cytosol | 1.1.1.42 | icd [b1136] | -
AKGDH: 2-Oxogluterate dehydrogenase | 2-Oxoglutarate + Coenzyme A + Nicotinamide adenine dinucleotide → CO2 + Nicotinamide adenine dinucleotide - reduced + Succinyl-CoA | cytosol | 1.2.1.52, 1.2.4.2, 1.8.1.4 | sucB [b0727] and lpd [b0116] and sucA [b0726] | -
CITL: Citrate lyase | Citrate → Acetate + Oxaloacetate | cytosol | 4.1.3.6 | citX [b0614] and citD [b0617] and citE [b0616] and citF [b0615] | -
MDH2: Malate dehydrogenase (ubiquinone 8 as acceptor) | L-Malate + Ubiquinone-8 → Oxaloacetate + Ubiquinol-8 | cytosol | - | mqo [b2210] | -
MDH3: Malate dehydrogenase (menaquinone 8 as acceptor) | L-Malate + Menaquinone 8 → Menaquinol 8 + Oxaloacetate | cytosol | - | mqo [b2210] | -
FRD2: Fumarate reductase | Fumarate + Menaquinol 8 → Menaquinone 8 + Succinate | cytosol | - | frdC [b4152] and frdD [b4151] and frdB [b4153] and frdA [b4154] | -
MOX: Malate oxidase | L-Malate + O2 → Hydrogen peroxide + Oxaloacetate | cytosol | 1.1.5.4 | - | -

Genes: acnB, acnA, sucB, lpd, sucA, citX, citD, citE, citF, gltA, frdC, frdD, frdB, frdA, fumA, fumB, fumC, icd, mdh, mqo, sucD, sucC